Ubiquinone and other terpenoid-quinone biosynthesis in Ligilactobacillus salivarius
Subsystem of Lactobacillus salivarius strain AH4331 (Tjmoutinho/Lactobacillus), a genome-scale metabolic model of Ligilactobacillus salivarius. It holds 12 reactions and 6 genes.
The model file names no subsystems; reactions are grouped by the subsystem or pathway that their identifiers have in BiGG, VMH, KEGG or MetaCyc, so a group may be only a fragment of its pathway.

- 2-Oxoglutarate + L-Tyrosine <=> L-Glutamate + p-hydroxyphenylpyruvate in the cytosol. L-Tyrosine:2-oxoglutarate aminotransferase (EC 2.6.1.1, 2.6.1.5, 2.6.1.57), encoded by (1624__SBML_DOTCSBML_DOT__peg_._1576 or 1624__SBML_DOTCSBML_DOT__peg_._214 or 1624__SBML_DOTCSBML_DOT__peg_._722) or 1624__SBML_DOTCSBML_DOT__peg_._877.
- ATP + CoA + Succinylbenzoate <=> PPi + AMP + H+ + Succinylbenzoyl-CoA in the cytosol. O-Succinylbenzoate:CoA ligase (AMP-forming) (EC 6.2.1.26), encoded by 1624__SBML_DOTCSBML_DOT__peg_._149.
- H+ + Succinylbenzoyl-CoA => H2O + 1,4-Dihydroxy-2-naphthoyl-CoA in the cytosol. 4-(2-carboxyphenyl)-4-oxobutanoyl-CoA dehydratase (cyclizing) (EC 4.1.3.36), encoded by 1624__SBML_DOTCSBML_DOT__peg_._148.
- S-Adenosyl-L-methionine + 2-Octaprenyl-6-hydroxyphenol => S-Adenosyl-homocysteine + H+ + 2-Octaprenyl-6-methoxyphenol in the cytosol. S-adenosyl-L-methionine:3-(all-trans-octaprenyl)benzene-1,2-diol 2-O-methyltransferase (EC 2.1.1.222), no gene assigned.
- H2O + Succinylbenzoate => SHCHC in the cytosol. (1R,6R)-6-hydroxy-2-succinylcyclohexa-2,4-diene-1-carboxylate hydrolyase (2-succinylbenzoate-forming) (EC 4.2.1.113), no gene assigned.
- Isochorismate => Chorismate in the cytosol. Chorismate hydroxymutase (EC 5.4.4.2, 5.4.99.6), no gene assigned.
- Chorismate => Pyruvate + 4-Hydroxybenzoate in the cytosol. chorismate pyruvate-lyase (4-hydroxybenzoate-forming) (EC 4.1.3.40), no gene assigned.
- 4-Hydroxybenzoate + Farnesylfarnesylgeraniol => PPi + H+ + 3-Octaprenyl-4-hydroxybenzoate in the cytosol. all-trans-octaprenyl-diphosphate:4-hydroxybenzoate 3-octaprenyltransferase (EC 2.5.1.-, 2.5.1.39), no gene assigned.
- H+ + 3-Octaprenyl-4-hydroxybenzoate => CO2 + 2-Octaprenylphenol in the cytosol. 3-octaprenyl-4-hydroxybenzoate carboxy-lyase (EC 4.1.1.-), no gene assigned.
- S-Adenosyl-L-methionine + 2-Octaprenyl-6-methoxy-1,4-benzoquinone => S-Adenosyl-homocysteine + H+ + 2-Octaprenyl-3-methyl-6-methoxy-1,4-benzoquinone in the cytosol. rxn03397_c (EC 2.1.1.201), no gene assigned.
- NADPH + O2 + H+ + 2-Octaprenyl-3-methyl-6-methoxy-1,4-benzoquinone => H2O + NADP + 2-Octaprenyl-3-methyl-5-hydroxy-6-methoxy-1,4-benzoquinone in the cytosol. 2-Octaprenyl-3-methyl-6-methoxy-1,4-benzoquinone ,NADPH2:oxygen oxidoreductase (EC 1.14.13.-), no gene assigned.
- S-Adenosyl-L-methionine + 2-Octaprenyl-3-methyl-5-hydroxy-6-methoxy-1,4-benzoquinone => S-Adenosyl-homocysteine + H+ + Ubiquinone-8 in the cytosol. 3-demethylubiquinone-9 3-o-methyltransferase (EC 2.1.1.64), no gene assigned.